# Metabolic pathways - Mycobacterium tuberculosis H37Rv (part 7 of 8)
KEGG pathway mtu01100
Organism: Mycobacterium tuberculosis H37Rv (Prokaryotes > Bacteria > Actinomycetota > Mycobacterium)
Derived from the reference map by orthology, which does not show that the pathway is active here.

Further reactions:
  L-Serine <=> 5,10-Methylenetetrahydromethanopterin. L-Serine + 5,6,7,8-Tetrahydromethanopterin <=> 5,10-Methylenetetrahydromethanopterin + Glycine + H2O (R09099, EC 2.1.2.1). Catalysed by glycine hydroxymethyltransferase: glyA2, glyA1.
  Chitobiose <=> N-Acetyl-D-glucosamine. Chitobiose + H2O <=> 2 N-Acetyl-D-glucosamine (R00022, EC 3.2.1.52). Catalysed by beta-N-acetylhexosaminidase: lpqI (Rv0237).
  Uroporphyrinogen I <=> Coproporphyrinogen I. Uroporphyrinogen I <=> Coproporphyrinogen I + 4 CO2 (R04972, EC 4.1.1.37). Catalysed by uroporphyrinogen decarboxylase: hemE.
  Protoporphyrin <=> Magnesium protoporphyrin. ATP + Protoporphyrin + Magnesium cation + H2O <=> ADP + Orthophosphate + Magnesium protoporphyrin + 2 H+ (R03877, EC 6.6.1.1). Catalysed by magnesium chelatase subunit D: Rv2850c; magnesium chelatase subunit I: Rv0958.
  Heme <=> Heme O. Heme + H2O + trans,trans-Farnesyl diphosphate <=> Heme O + Diphosphate (R07411, EC 2.5.1.141). Catalysed by heme o synthase: Rv1451.
  Heme O <=> Heme A. Heme O + H2O + 2 Acceptor <=> Heme A + 2 Reduced acceptor (R07412, EC 1.17.99.9). Catalysed by heme a synthase: Rv1456c.
  Hydroxyproline <=> L-1-Pyrroline-3-hydroxy-5-carboxylate. Hydroxyproline + NAD+ <=> L-1-Pyrroline-3-hydroxy-5-carboxylate + NADH + H+ (R03291, EC 1.5.1.2). Catalysed by pyrroline-5-carboxylate reductase: proC.
  Hydroxyproline <=> L-1-Pyrroline-3-hydroxy-5-carboxylate. Hydroxyproline + NADP+ <=> L-1-Pyrroline-3-hydroxy-5-carboxylate + NADPH + H+ (R03293, EC 1.5.1.2). Catalysed by pyrroline-5-carboxylate reductase: proC.
  alpha-D-Ribose 1-phosphate <=> D-Ribose 5-phosphate (R01057, EC 5.4.2.2). Catalysed by phosphoglucomutase: pgmA.
  UMP <=> UTP. UTP + H2O <=> UMP + Diphosphate (R00662, EC 3.6.1.9, 3.6.1.-). Catalysed by nucleoside triphosphate diphosphatase: Rv1021; nucleoside triphosphate pyrophosphatase: Rv3282.
  UMP <=> Uracil. UMP + Diphosphate <=> Uracil + 5-Phospho-alpha-D-ribose 1-diphosphate (R00966, EC 2.4.2.9). Catalysed by uracil phosphoribosyltransferase: upp (Rv3309c); pyrimidine operon attenuation protein / uracil phosphoribosyltransferase: pyrR (Rv1379).
  Thiamin diphosphate <=> Thiamin monophosphate. Thiamin diphosphate + H2O <=> Thiamin monophosphate + Orthophosphate (R00615, EC 3.6.1.-). Catalysed by ribosome biogenesis GTPase / thiamine phosphate phosphatase: Rv3228.
  Thiamin diphosphate <=> Thiamin triphosphate. Thiamin diphosphate + ADP <=> Thiamin triphosphate + AMP (R11319, EC 2.7.4.3). Catalysed by adenylate kinase: adk.
  1-Phosphatidyl-D-myo-inositol <=> Inositol 1-phosphate. 1-Phosphatidyl-D-myo-inositol + H2O <=> Inositol 1-phosphate + 1,2-Diacyl-sn-glycerol (R03332, EC 3.1.4.3). Catalysed by phospholipase C: plcC (Rv2349c), plcB (Rv2350c), plcA (Rv2351c).
  Inositol 1-phosphate <=> myo-Inositol. Inositol 1-phosphate + H2O <=> myo-Inositol + Orthophosphate (R01185, EC 3.1.3.25). Catalysed by myo-inositol-1(or 4)-monophosphatase: impA, suhB.
  1-Phosphatidyl-D-myo-inositol <=> Phosphatidyl-myo-inositol monomannoside. GDP-D-mannose + 1-Phosphatidyl-D-myo-inositol <=> GDP + Phosphatidyl-myo-inositol monomannoside (R12038, EC 2.4.1.345). Catalysed by phosphatidyl-myo-inositol alpha-mannosyltransferase: pimA (Rv2610c).
  Phosphatidyl-myo-inositol monomannoside <=> Triacylated phosphatidyl-myo-inositol monomannoside. Acyl-CoA + Phosphatidyl-myo-inositol monomannoside <=> CoA + Triacylated phosphatidyl-myo-inositol monomannoside (R12039, EC 2.3.1.265). Catalysed by phosphatidylinositol dimannoside acyltransferase: Rv2611c.
  Triacylated phosphatidyl-myo-inositol monomannoside <=> Triacylated phosphatidyl-myo-inositol dimannoside. GDP-D-mannose + Triacylated phosphatidyl-myo-inositol monomannoside <=> GDP + Triacylated phosphatidyl-myo-inositol dimannoside (R12041, EC 2.4.1.346). Catalysed by phosphatidyl-myo-inositol dimannoside synthase: pimB (Rv2188c).
  Phosphatidyl-myo-inositol monomannoside <=> Phosphatidyl-myo-inositol dimannoside. GDP-D-mannose + Phosphatidyl-myo-inositol monomannoside <=> GDP + Phosphatidyl-myo-inositol dimannoside (R12040, EC 2.4.1.346). Catalysed by phosphatidyl-myo-inositol dimannoside synthase: pimB.
  Phosphatidyl-myo-inositol dimannoside <=> Triacylated phosphatidyl-myo-inositol dimannoside. Acyl-CoA + Phosphatidyl-myo-inositol dimannoside <=> CoA + Triacylated phosphatidyl-myo-inositol dimannoside (R12042, EC 2.3.1.265). Catalysed by phosphatidylinositol dimannoside acyltransferase: Rv2611c.
  2-Polyprenyl-6-methoxy-1,4-benzoquinone <=> 2-Polyprenyl-3-methyl-6-methoxy-1,4-benzoquinone. 2-Polyprenyl-6-methoxy-1,4-benzoquinone + S-Adenosyl-L-methionine <=> 2-Polyprenyl-3-methyl-6-methoxy-1,4-benzoquinone + S-Adenosyl-L-homocysteine (R08774). Catalysed by demethylmenaquinone methyltransferase / 2-methoxy-6-polyprenyl-1,4-benzoquinol methylase: menH.
  Links Ubiquinol and Ubiquinone. 2 Ubiquinol + Oxygen + 4 H+ <=> 2 Ubiquinone + 2 H2O + 4 H+ (R11325, EC 7.1.1.7). Catalysed by cytochrome bd ubiquinol oxidase subunit I: cydA (Rv1623c); cytochrome bd ubiquinol oxidase subunit II: cydB (Rv1622c).
  L-Homocysteine <=> L-Methionine. S-Methyl-L-methionine + L-Homocysteine <=> 2 L-Methionine (R11063, EC 2.1.1.10). Catalysed by homocysteine S-methyltransferase: mmuM (Rv2458).
  meso-2,6-Diaminoheptanedioate <=> UDP-N-acetylmuramoyl-L-alanyl-gamma-D-glutamyl-meso-2,6-diaminopimelate. ATP + UDP-N-acetylmuramoyl-L-alanyl-D-glutamate + meso-2,6-Diaminoheptanedioate <=> ADP + Orthophosphate + UDP-N-acetylmuramoyl-L-alanyl-gamma-D-glutamyl-meso-2,6-diaminopimelate (R02788, EC 6.3.2.13). Catalysed by UDP-N-acetylmuramoyl-L-alanyl-D-glutamate--2,6-diaminopimelate ligase: murE (Rv2158c).
  UDP-N-acetylmuramoyl-L-alanyl-gamma-D-glutamyl-meso-2,6-diaminopimelate <=> UDP-N-acetylmuramoyl-L-alanyl-D-glutamyl-6-carboxy-L-lysyl-D-alanyl-D-alanine. ATP + UDP-N-acetylmuramoyl-L-alanyl-gamma-D-glutamyl-meso-2,6-diaminopimelate + D-Alanyl-D-alanine <=> ADP + Orthophosphate + UDP-N-acetylmuramoyl-L-alanyl-D-glutamyl-6-carboxy-L-lysyl-D-alanyl-D-alanine (R04617, EC 6.3.2.10). Catalysed by UDP-N-acetylmuramoyl-tripeptide--D-alanyl-D-alanine ligase: murF (Rv2157c).
  UDP-N-acetylmuramoyl-L-alanyl-D-glutamyl-6-carboxy-L-lysyl-D-alanyl-D-alanine <=> Undecaprenyl-diphospho-N-acetylmuramoyl-L-alanyl-D-glutamyl-meso-2,6-diaminopimeloyl-D-alanyl-D-alanine. UDP-N-acetylmuramoyl-L-alanyl-D-glutamyl-6-carboxy-L-lysyl-D-alanyl-D-alanine + di-trans,poly-cis-Undecaprenyl phosphate <=> UMP + Undecaprenyl-diphospho-N-acetylmuramoyl-L-alanyl-D-glutamyl-meso-2,6-diaminopimeloyl-D-alanyl-D-alanine (R05630, EC 2.7.8.13). Catalysed by phospho-N-acetylmuramoyl-pentapeptide-transferase: murX (Rv2156c).
  Undecaprenyl-diphospho-N-acetylmuramoyl-L-alanyl-D-glutamyl-meso-2,6-diaminopimeloyl-D-alanyl-D-alanine <=> Undecaprenyl-diphospho-N-acetylmuramoyl-(N-acetylglucosamine)-L-alanyl-D-glutamyl-meso-2,6-diaminopimeloyl-D-alanyl-D-alanine. Undecaprenyl-diphospho-N-acetylmuramoyl-L-alanyl-D-glutamyl-meso-2,6-diaminopimeloyl-D-alanyl-D-alanine + UDP-N-acetyl-alpha-D-glucosamine <=> Undecaprenyl-diphospho-N-acetylmuramoyl-(N-acetylglucosamine)-L-alanyl-D-glutamyl-meso-2,6-diaminopimeloyl-D-alanyl-D-alanine + UDP (R05032, EC 2.4.1.227). Catalysed by UDP-N-acetylglucosamine--N-acetylmuramyl-(pentapeptide) pyrophosphoryl-undecaprenol N-acetylglucosamine transferase: murG (Rv2153c).
  UDP-glucose <=> D-Glucose 1-phosphate. UDP-glucose + H2O <=> UMP + D-Glucose 1-phosphate (R00287, EC 3.6.1.9). Catalysed by nucleoside triphosphate diphosphatase: Rv1021.
  Sucrose <=> D-Glucose + D-Fructose. Sucrose + H2O <=> D-Fructose + D-Glucose (R00801, EC 3.2.1.20). Catalysed by alpha-glucosidase: aglA (Rv2471).
  alpha,alpha-Trehalose <=> D-Glucose. alpha,alpha-Trehalose + H2O <=> 2 D-Glucose (R00010, EC 3.2.1.28). Catalysed by alpha,alpha-trehalase: otsB1 (Rv2006); alpha,alpha-trehalase: Rv2402.
  UDP-glucose <=> alpha,alpha'-Trehalose 6-phosphate. UDP-glucose + alpha-D-Glucose 6-phosphate <=> UDP + alpha,alpha'-Trehalose 6-phosphate (R02737, EC 2.4.1.15). Catalysed by trehalose 6-phosphate synthase: otsA (Rv3490).
  alpha,alpha'-Trehalose 6-phosphate <=> alpha,alpha-Trehalose. alpha,alpha'-Trehalose 6-phosphate + H2O <=> alpha,alpha-Trehalose + Orthophosphate (R02778, EC 3.1.3.12). Catalysed by trehalose 6-phosphate phosphatase: otsB2 (Rv3372).
  Cellobiose <=> D-Glucose. Cellobiose + H2O <=> 2 D-Glucose (R00306, EC 3.2.1.21). Catalysed by beta-glucosidase: bglS.
  Cellulose <=> Cellodextrin. Cellulose + H2O <=> Cellulose + Cellodextrin (R11307, EC 3.2.1.4). Catalysed by endoglucanase: celA1 (Rv0062).
  Cellodextrin <=> Cellobiose. Cellodextrin + (n-2) H2O <=> (n-2) D-Glucose + Cellobiose (R02887, EC 3.2.1.21). Catalysed by beta-glucosidase: bglS.
  Cellodextrin <=> Cellobiose (R11308, EC 3.2.1.4). Catalysed by endoglucanase: celA1.
  beta-D-Glucoside <=> D-Glucose. beta-D-Glucoside + H2O <=> D-Glucose + ROH (R03527, EC 3.2.1.21). Catalysed by beta-glucosidase: bglS.
  D-Glucuronolactone <=> D-Glucarate. D-Glucuronolactone + NAD+ + 2 H2O <=> D-Glucarate + NADH + H+ (R02957, EC 1.2.1.3). Catalysed by aldehyde dehydrogenase (NAD+): Rv0147, Rv0223c, aldA.
  O-Succinyl-L-homoserine <=> 2-Oxobutanoate. O-Succinyl-L-homoserine + H2O <=> 2-Oxobutanoate + Succinate + Ammonia (R00999, EC 2.5.1.48). Catalysed by cystathionine gamma-synthase: metB.
  O-Succinyl-L-homoserine <=> L-Homocysteine. O-Succinyl-L-homoserine + Hydrogen sulfide <=> L-Homocysteine + Succinate (R01288, EC 2.5.1.48, 2.5.1.-). Catalysed by cystathionine gamma-synthase: metB; O-succinylhomoserine sulfhydrylase: metZ (Rv0391).
  Indole-3-acetaldehyde <=> Indole-3-acetate. Indole-3-acetaldehyde + NAD+ + H2O <=> Indole-3-acetate + NADH + H+ (R02678, EC 1.2.1.3). Catalysed by aldehyde dehydrogenase (NAD+): Rv0147, Rv0223c, aldA.
  (Indol-3-yl)acetamide <=> Indole-3-acetate. (Indol-3-yl)acetamide + H2O <=> Indole-3-acetate + Ammonia (R03096, EC 3.5.1.4). Catalysed by amidase: amiB2, amiA2, amiC, Rv3175, amiD.
  3-Hydroxyanthranilate <=> Cinnavalininate. 2 3-Hydroxyanthranilate + 4 Oxygen <=> Cinnavalininate + 2 Superoxide + 2 Hydrogen peroxide + 2 H+ (R02670, EC 1.11.1.21). Catalysed by catalase-peroxidase: katG.
  Nicotinate D-ribonucleotide <=> Nicotinate. Nicotinate D-ribonucleotide + Diphosphate + ADP + Orthophosphate <=> Nicotinate + 5-Phospho-alpha-D-ribose 1-diphosphate + ATP + H2O + H+ (R01724, EC 6.3.4.21). Catalysed by nicotinate phosphoribosyltransferase: pncB2 (Rv0573c), pncB1 (Rv1330c).
  Nicotinate <=> Nicotinamide. Nicotinamide + H2O <=> Nicotinate + Ammonia (R01268, EC 3.5.1.19). Catalysed by nicotinamidase/pyrazinamidase: pncA (Rv2043c).
  Nicotinate D-ribonucleotide <=> Deamino-NAD+. Deamino-NAD+ + H2O <=> AMP + Nicotinate D-ribonucleotide (R03004, EC 3.6.1.22, 3.6.1.9). Catalysed by NAD+ diphosphatase: nudC (Rv3199c); nucleoside triphosphate diphosphatase: Rv1021.
  Nicotinate D-ribonucleoside <=> Nicotinate. Nicotinate D-ribonucleoside + Orthophosphate <=> Nicotinate + alpha-D-Ribose 1-phosphate + H+ (R02295, EC 2.4.2.1). Catalysed by purine-nucleoside phosphorylase: deoD.
  NAD+ <=> NADP+. ATP + NAD+ <=> ADP + NADP+ (R00104, EC 2.7.1.23). Catalysed by NAD+ kinase: ppnK (Rv1695).
  NAD+ <=> NADP+. NADPH + NAD+ <=> NADP+ + NADH (R00112, EC 1.6.1.1). Catalysed by NAD(P) transhydrogenase: sthA (Rv2713).
  NAD+ <=> Nicotinamide. NAD+ + Histone N6-acetyl-L-lysine + H2O <=> Nicotinamide + Histone-L-lysine + O-Acetyl-ADP-ribose + H+ (R10633, EC 2.3.1.286). Catalysed by NAD-dependent protein deacetylase/lipoamidase: Rv1151c.
  NAD+ <=> Nicotinamide. NAD+ + Protein N6-acetyl-L-lysine + H2O <=> Nicotinamide + Protein lysine + O-Acetyl-ADP-ribose + H+ (R10634, EC 2.3.1.286). Catalysed by NAD-dependent protein deacetylase/lipoamidase: Rv1151c.
  NAD+ <=> NADP+. NADPH + NAD+ + H+ <=> NADP+ + NADH + H+ (R13176, EC 7.1.1.1). Catalysed by proton-translocating NAD(P)+ transhydrogenase subunit alpha: pntAa (Rv0155), pntAb (Rv0156); proton-translocating NAD(P)+ transhydrogenase subunit beta: pntB (Rv0157).
  dGDP <=> dGTP. dGTP + Pyruvate <=> dGDP + Phosphoenolpyruvate (R01858, EC 2.7.1.40). Catalysed by pyruvate kinase: pykA.
  dGDP <=> dGMP. ATP + dGMP <=> ADP + dGDP (R02090, EC 2.7.4.8). Catalysed by guanylate kinase: gmk.
  dCDP <=> dCMP. ATP + dCMP <=> ADP + dCDP (R01665, EC 2.7.4.25). Catalysed by CMP/dCMP kinase: cmk.
  Links Enzyme N6-(lipoyl)lysine + 4-Methyl-2-oxopentanoate and [Dihydrolipoyllysine-residue (2-methylpropanoyl)transferase] S-(3-methylbutanoyl)dihydrolipoyllysine. 4-Methyl-2-oxopentanoate + Enzyme N6-(lipoyl)lysine <=> [Dihydrolipoyllysine-residue (2-methylpropanoyl)transferase] S-(3-methylbutanoyl)dihydrolipoyllysine + CO2 (R01702, EC 1.2.4.4). Catalysed by 2-oxoisovalerate dehydrogenase E1 component subunit alpha: bkdA; 2-oxoisovalerate dehydrogenase E1 component subunit beta: bkdB.
  L-Alanine <=> Pyruvate. L-Alanine + NAD+ + H2O <=> Pyruvate + Ammonia + NADH + H+ (R00396, EC 1.4.1.1). Catalysed by alanine dehydrogenase: ald (Rv2780).
  L-Alanine <=> D-Alanine (R00401, EC 5.1.1.1). Catalysed by alanine racemase: alr (Rv3423c).
  Formyl-CoA <=> Oxalyl-CoA. Oxalyl-CoA <=> Formyl-CoA + CO2 (R01908, EC 4.1.1.8). Catalysed by oxalyl-CoA decarboxylase: oxcA (Rv0118c).
  L-Citrulline <=> L-Arginine. L-Arginine + H2O <=> L-Citrulline + Ammonia (R00552, EC 3.5.3.6). Catalysed by arginine deiminase: arcA (Rv1001).
  4-Guanidinobutanamide <=> 4-Guanidinobutanoate. 4-Guanidinobutanamide + H2O <=> 4-Guanidinobutanoate + Ammonia (R03180, EC 3.5.1.4). Catalysed by amidase: amiB2, amiA2, amiC, Rv3175, amiD.
  D-Arginine <=> 5-Guanidino-2-oxopentanoate. D-Arginine + H2O + Oxygen <=> 5-Guanidino-2-oxopentanoate + Ammonia + Hydrogen peroxide (R02923, EC 1.4.3.3). Catalysed by D-amino-acid oxidase: aao.
  Indole <=> L-Tryptophan. L-Serine + Indole <=> L-Tryptophan + H2O (R00674, EC 4.2.1.20). Catalysed by tryptophan synthase alpha chain: trpA; tryptophan synthase beta chain: trpB.
  Pyridoxal phosphate <=> Pyridoxamine phosphate. Pyridoxamine phosphate + H2O + Oxygen <=> Pyridoxal phosphate + Ammonia + Hydrogen peroxide (R00277, EC 1.4.3.5). Catalysed by pyridoxamine 5'-phosphate oxidase: pdxH.
  O-Phospho-L-serine <=> L-Cysteine. O-Phospho-L-serine + Hydrogen sulfide <=> L-Cysteine + Orthophosphate (R07274, EC 2.5.1.47). Catalysed by cysteine synthase: cysK1, Rv3684.
  O-Phospho-L-serine <=> S-Sulfo-L-cysteine. O-Phospho-L-serine + Thiosulfate <=> S-Sulfo-L-cysteine + Orthophosphate (R12092, EC 2.8.5.1). Catalysed by S-sulfo-L-cysteine synthase (3-phospho-L-serine-dependent): cysK2 (Rv0848).
  Tryptamine <=> Indole-3-acetaldehyde. Tryptamine + H2O + Oxygen <=> Indole-3-acetaldehyde + Ammonia + Hydrogen peroxide (R02173, EC 1.4.3.4). Catalysed by monoamine oxidase: aofH.
  Androstenedione <=> Androsta-1,4-diene-3,17-dione. Androstenedione + Acceptor <=> Androsta-1,4-diene-3,17-dione + Reduced acceptor (R09884, EC 1.3.99.4). Catalysed by 3-oxosteroid 1-dehydrogenase: kstD (Rv3537).
  Androsta-1,4-diene-3,17-dione <=> 9alpha-Hydroxyandrosta-1,4-diene-3,17-dione. Androsta-1,4-diene-3,17-dione + 2 Reduced ferredoxin + 2 H+ + Oxygen <=> 9alpha-Hydroxyandrosta-1,4-diene-3,17-dione + 2 Oxidized ferredoxin + H2O (R09860, EC 1.14.15.30). Catalysed by 3-ketosteroid 9alpha-monooxygenase subunit A: kshA (Rv3526); 3-ketosteroid 9alpha-monooxygenase subunit B: kshB (Rv3571).
  3-Hydroxy-9,10-secoandrosta-1,3,5(10)-triene-9,17-dione <=> 3,4-Dihydroxy-9,10-secoandrosta-1,3,5(10)-triene-9,17-dione. 3-Hydroxy-9,10-secoandrosta-1,3,5(10)-triene-9,17-dione + Reduced FMN + Oxygen <=> 3,4-Dihydroxy-9,10-secoandrosta-1,3,5(10)-triene-9,17-dione + FMN + H2O (R09819, EC 1.14.14.12). Catalysed by 3-hydroxy-9,10-secoandrosta-1,3,5(10)-triene-9,17-dione monooxygenase: hsaA (Rv3570c); 3-hydroxy-9,10-secoandrosta-1,3,5(10)-triene-9,17-dione monooxygenase reductase component: hsaB (Rv3567c).
  3,4-Dihydroxy-9,10-secoandrosta-1,3,5(10)-triene-9,17-dione <=> 3-Hydroxy-5,9,17-trioxo-4,5:9,10-disecoandrosta-1(10),2-dien-4-oate. 3,4-Dihydroxy-9,10-secoandrosta-1,3,5(10)-triene-9,17-dione + Oxygen <=> 3-Hydroxy-5,9,17-trioxo-4,5:9,10-disecoandrosta-1(10),2-dien-4-oate (R04597, EC 1.13.11.25). Catalysed by 3,4-dihydroxy-9,10-secoandrosta-1,3,5(10)-triene-9,17-dione 4,5-dioxygenase: hsaC (Rv3568c).
  3-Hydroxy-5,9,17-trioxo-4,5:9,10-disecoandrosta-1(10),2-dien-4-oate <=> 3-[(3aS,4S,7aS)-7a-Methyl-1,5-dioxo-octahydro-1H-inden-4-yl]propanoate. 3-Hydroxy-5,9,17-trioxo-4,5:9,10-disecoandrosta-1(10),2-dien-4-oate + H2O <=> 3-[(3aS,4S,7aS)-7a-Methyl-1,5-dioxo-octahydro-1H-inden-4-yl]propanoate + (2Z,4Z)-2-Hydroxyhexa-2,4-dienoate (R09883, EC 3.7.1.17). Catalysed by 4,5:9,10-diseco-3-hydroxy-5,9,17-trioxoandrosta-1(10),2-diene-4-oate hydrolase: hsaD (Rv3569c).
  3-[(3aS,4S,7aS)-7a-Methyl-1,5-dioxo-octahydro-1H-inden-4-yl]propanoate <=> 3-[(3aS,4S,7aS)-7a-Methyl-1,5-dioxo-octahydro-1H-inden-4-yl]propanoyl-CoA. ATP + 3-[(3aS,4S,7aS)-7a-Methyl-1,5-dioxo-octahydro-1H-inden-4-yl]propanoate + CoA <=> AMP + Diphosphate + 3-[(3aS,4S,7aS)-7a-Methyl-1,5-dioxo-octahydro-1H-inden-4-yl]propanoyl-CoA (R10769, EC 6.2.1.41). Catalysed by HIP---CoA ligase: fadD3 (Rv3561).
  Thymine <=> Thymidine. Thymidine + Orthophosphate <=> Thymine + 2-Deoxy-D-ribose 1-phosphate (R01570, EC 2.4.2.4). Catalysed by thymidine phosphorylase: deoA (Rv3314c).
  dTTP <=> dTMP. dTTP + H2O <=> dTMP + Diphosphate (R11323, EC 3.6.1.9, 3.6.1.-). Catalysed by nucleoside triphosphate diphosphatase: Rv1021; nucleoside triphosphate pyrophosphatase: Rv3282.
  7,8-Diaminononanoate <=> 8-Amino-7-(carboxyamino)nonanoate. 7,8-Diaminononanoate + CO2 <=> 8-Amino-7-(carboxyamino)nonanoate (R12933, EC 6.3.3.3). Catalysed by dethiobiotin synthetase: bioD.
  3-Hydroxypimeloyl-CoA <=> 3-Oxopimeloyl-CoA. 3-Hydroxypimeloyl-CoA + NAD+ <=> 3-Oxopimeloyl-CoA + NADH + H+ (R05305, EC 1.1.1.35). Catalysed by 3-hydroxyacyl-CoA dehydrogenase / enoyl-CoA hydratase / 3-hydroxybutyryl-CoA epimerase: fadB.
  3-Oxopimeloyl-CoA <=> Glutaryl-CoA. 3-Oxopimeloyl-CoA + CoA <=> Glutaryl-CoA + Acetyl-CoA (R05586, EC 2.3.1.16). Catalysed by acetyl-CoA acyltransferase: fadA5, fadA6, ltp1.
  Biotin <=> Biotinyl-5'-AMP. ATP + Biotin <=> Diphosphate + Biotinyl-5'-AMP (R01074, EC 6.3.4.15). Catalysed by BirA family transcriptional regulator, biotin operon repressor / biotin---[acetyl-CoA-carboxylase] ligase: birA (Rv3279c).
  Biotinyl-5'-AMP <=> Holo-[carboxylase]. Biotinyl-5'-AMP + Apo-[carboxylase] <=> AMP + Holo-[carboxylase] (R05145, EC 6.3.4.15). Catalysed by BirA family transcriptional regulator, biotin operon repressor / biotin---[acetyl-CoA-carboxylase] ligase: birA.
  Urea <=> HCO3-. Urea + 2 H2O <=> HCO3- + 2 Ammonia (R13420, EC 3.5.1.5). Catalysed by urease subunit alpha: ureC (Rv1850); urease subunit beta: ureB (Rv1849); urease subunit gamma: ureA (Rv1848).
  HCO3- <=> CO2. HCO3- + H+ <=> CO2 + H2O (R10092, EC 4.2.1.1). Catalysed by carbonic anhydrase: canA (Rv1284), Rv3273, canB (Rv3588c).
  ADP-glucose <=> alpha-Maltose 1-phosphate. ADP-glucose + D-Glucose 1-phosphate <=> ADP + alpha-Maltose 1-phosphate (R11530, EC 2.4.1.342). Catalysed by alpha-maltose-1-phosphate synthase: glgA (Rv1212c).
  alpha-Maltose 1-phosphate <=> Amylose. alpha-Maltose 1-phosphate + Amylose(n) <=> Orthophosphate + Amylose(n+2) (R09994, EC 2.4.99.16). Catalysed by starch synthase (maltosyl-transferring): glgE (Rv1327c).
  Starch <=> Dextrin. Starch <=> Dextrin + Maltose (R02112, EC 3.2.1.1). Catalysed by maltose alpha-D-glucosyltransferase / alpha-amylase: treS (Rv0126).
  Maltodextrin <=> Maltose. Maltodextrin + H2O <=> Maltose (R11262, EC 3.2.1.1). Catalysed by maltose alpha-D-glucosyltransferase / alpha-amylase: treS.
  Maltose <=> D-Glucose. Maltose + H2O <=> 2 D-Glucose (R00028, EC 3.2.1.20). Catalysed by alpha-glucosidase: aglA.
  Maltose <=> alpha,alpha-Trehalose (R01557, EC 5.4.99.16). Catalysed by maltose alpha-D-glucosyltransferase / alpha-amylase: treS.
  Maltose <=> D-Glucose. Amylose + n D-Glucose <=> n Maltose (R05196, EC 2.4.1.25). Catalysed by 4-alpha-glucanotransferase: malQ.
  Maltose <=> alpha-Maltose 1-phosphate. ATP + Maltose <=> ADP + alpha-Maltose 1-phosphate (R09945, EC 2.7.1.175). Catalysed by maltokinase: mak (Rv0127).
  4a-Hydroxytetrahydrobiopterin <=> Dihydrobiopterin. 4a-Hydroxytetrahydrobiopterin <=> Dihydrobiopterin + H2O (R04734, EC 4.2.1.96). Catalysed by 4a-hydroxytetrahydrobiopterin dehydratase: Rv1159A, moaB1 (Rv3110).
  Tetrahydrobiopterin <=> 7,8-Dihydrobiopterin. Tetrahydrobiopterin + NADP+ <=> 7,8-Dihydrobiopterin + NADPH + H+ (R11765, EC 1.5.1.3). Catalysed by dihydrofolate reductase: dfrA.
  Naringenin <=> Naringenin 7-O-beta-D-glucoside. Naringenin 7-O-beta-D-glucoside + H2O <=> Naringenin + beta-D-Glucose (R13081, EC 3.2.1.21). Catalysed by beta-glucosidase: bglS.
  Tyramine <=> 4-Hydroxyphenylacetaldehyde. Tyramine + H2O + Oxygen <=> 4-Hydroxyphenylacetaldehyde + Ammonia + Hydrogen peroxide (R02382, EC 1.4.3.4). Catalysed by monoamine oxidase: aofH.
  Trehalose dimycolate <=> Mycolic acid. Trehalose dimycolate + H2O <=> Mycolic acid + Trehalose monomycolate (R13279). Catalysed by trehalose dimycolate hydrolase: cut3 (Rv3451).
  (S)-4-Hydroxymandelonitrile <=> Dhurrin. Dhurrin + H2O <=> (S)-4-Hydroxymandelonitrile + beta-D-Glucose (R10035, EC 3.2.1.21). Catalysed by beta-glucosidase: bglS.
  Sphinganine <=> Dihydroceramide. Dihydroceramide + H2O <=> Fatty acid + Sphinganine (R06518, EC 3.5.1.23). Catalysed by neutral ceramidase: Rv0669c.
  Phytosphingosine <=> Phytoceramide. Phytoceramide + H2O <=> Fatty acid + Phytosphingosine (R06528, EC 3.5.1.23). Catalysed by neutral ceramidase: Rv0669c.
  N-Acylsphingosine <=> Sphingomyelin. Sphingomyelin + H2O <=> N-Acylsphingosine + Choline phosphate (R02541, EC 3.1.4.12). Catalysed by sphingomyelin phosphodiesterase: Rv0888.
  Reduced FMN <=> Dimethylbenzimidazole. Reduced FMN + Oxygen <=> Dimethylbenzimidazole + D-Erythrose 4-phosphate + H2O (R09083, EC 1.13.11.79). Catalysed by 5,6-dimethylbenzimidazole synthase: Rv0306.
  S-(Hydroxymethyl)glutathione <=> S-Formylglutathione. S-(Hydroxymethyl)glutathione + NAD+ <=> S-Formylglutathione + NADH + H+ (R06983, EC 1.1.1.284). Catalysed by S-(hydroxymethyl)glutathione dehydrogenase / alcohol dehydrogenase: adhB.
  Molybdoenzyme molybdenum cofactor <=> Guanylyl molybdenum cofactor. Molybdoenzyme molybdenum cofactor + GTP <=> Guanylyl molybdenum cofactor + Diphosphate (R11581, EC 2.7.7.77). Catalysed by molybdenum cofactor guanylyltransferase: mobA (Rv2453c).
  Molybdoenzyme molybdenum cofactor <=> Cytidylyl molybdenum cofactor. Molybdoenzyme molybdenum cofactor + CTP <=> Cytidylyl molybdenum cofactor + Diphosphate (R11582, EC 2.7.7.76). Catalysed by molybdenum cofactor cytidylyltransferase: Rv0345, Rv0371c.
  Dopamine <=> 3,4-Dihydroxyphenylacetaldehyde. Dopamine + H2O + Oxygen <=> 3,4-Dihydroxyphenylacetaldehyde + Ammonia + Hydrogen peroxide (R04300, EC 1.4.3.4). Catalysed by monoamine oxidase: aofH.
  Dopamine <=> 3-Methoxytyramine. S-Adenosyl-L-methionine + Dopamine <=> S-Adenosyl-L-homocysteine + 3-Methoxytyramine (R04301, EC 2.1.1.6). Catalysed by catechol O-methyltransferase: Rv1703c.
  3-Methoxytyramine <=> 3-Methoxy-4-hydroxyphenylacetaldehyde. 3-Methoxytyramine + H2O + Oxygen <=> 3-Methoxy-4-hydroxyphenylacetaldehyde + Hydrogen peroxide + Ammonia (R04890, EC 1.4.3.4). Catalysed by monoamine oxidase: aofH.
  Homovanillate <=> 3,4-Dihydroxyphenylacetate. S-Adenosyl-L-methionine + 3,4-Dihydroxyphenylacetate <=> S-Adenosyl-L-homocysteine + Homovanillate (R03304, EC 2.1.1.6). Catalysed by catechol O-methyltransferase: Rv1703c.
  5-Oxoproline <=> L-Glutamate. ATP + 5-Oxoproline + 2 H2O <=> ADP + Orthophosphate + L-Glutamate (R00251, EC 3.5.2.9). Catalysed by 5-oxoprolinase (ATP-hydrolysing): oplA (Rv0266c).
  Propanoate <=> Propanoyl-CoA. ATP + Propanoate + CoA <=> AMP + Diphosphate + Propanoyl-CoA (R00925, EC 6.2.1.1). Catalysed by acetyl-CoA synthetase: acs.
  Propanoate <=> Propanoyl phosphate. ATP + Propanoate <=> ADP + Propanoyl phosphate (R01353, EC 2.7.2.1). Catalysed by acetate kinase: ackA.
  D-Tagatose 6-phosphate <=> D-Tagatose 1,6-bisphosphate. D-Tagatose 6-phosphate + ATP <=> D-Tagatose 1,6-bisphosphate + ADP (R03236, EC 2.7.1.11). Catalysed by 6-phosphofructokinase 2: pfkB; ATP-dependent phosphofructokinase / diphosphate-dependent phosphofructokinase: pfkA.
  D-Tagatose 6-phosphate <=> D-Tagatose 1,6-bisphosphate. CTP + D-Tagatose 6-phosphate <=> CDP + D-Tagatose 1,6-bisphosphate (R03237, EC 2.7.1.11). Catalysed by 6-phosphofructokinase 2: pfkB.
  D-Tagatose 6-phosphate <=> D-Tagatose 1,6-bisphosphate. UTP + D-Tagatose 6-phosphate <=> UDP + D-Tagatose 1,6-bisphosphate (R03238, EC 2.7.1.11). Catalysed by 6-phosphofructokinase 2: pfkB.
  D-Tagatose 6-phosphate <=> D-Tagatose 1,6-bisphosphate. ITP + D-Tagatose 6-phosphate <=> IDP + D-Tagatose 1,6-bisphosphate (R03239, EC 2.7.1.11). Catalysed by 6-phosphofructokinase 2: pfkB.
  myo-Inositol 4-phosphate <=> myo-Inositol. myo-Inositol 4-phosphate + H2O <=> myo-Inositol + Orthophosphate (R01186, EC 3.1.3.25). Catalysed by myo-inositol-1(or 4)-monophosphatase: impA, suhB.
  4-Aminobutyraldehyde <=> 4-Aminobutanoate. 4-Aminobutyraldehyde + NADP+ + H2O <=> 4-Aminobutanoate + NADPH + H+ (R01986, EC 1.2.1.3). Catalysed by aldehyde dehydrogenase (NAD+): Rv0147, Rv0223c, aldA.
  4-Aminobutyraldehyde <=> 4-Aminobutanoate. 4-Aminobutyraldehyde + NAD+ + H2O <=> 4-Aminobutanoate + NADH + H+ (R02549, EC 1.2.1.3). Catalysed by aldehyde dehydrogenase (NAD+): Rv0147, Rv0223c, aldA.
  L-Noradrenaline <=> 3,4-Dihydroxymandelaldehyde. L-Noradrenaline + H2O + Oxygen <=> 3,4-Dihydroxymandelaldehyde + Ammonia + Hydrogen peroxide (R02532, EC 1.4.3.4). Catalysed by monoamine oxidase: aofH.
  3,4-Dihydroxymandelaldehyde <=> L-Adrenaline. L-Adrenaline + H2O + Oxygen <=> 3,4-Dihydroxymandelaldehyde + Methylamine + Hydrogen peroxide (R02919, EC 1.4.3.4). Catalysed by monoamine oxidase: aofH.
  L-Adrenaline <=> L-Metanephrine. S-Adenosyl-L-methionine + L-Adrenaline <=> S-Adenosyl-L-homocysteine + L-Metanephrine (R02920, EC 2.1.1.6). Catalysed by catechol O-methyltransferase: Rv1703c.
  L-Metanephrine <=> 3-Methoxy-4-hydroxyphenylglycolaldehyde. L-Metanephrine + H2O + Oxygen <=> 3-Methoxy-4-hydroxyphenylglycolaldehyde + Hydrogen peroxide + Methylamine (R04894, EC 1.4.3.4). Catalysed by monoamine oxidase: aofH.
  3,4-Dihydroxymandelaldehyde <=> 3,4-Dihydroxyphenylethyleneglycol. 3,4-Dihydroxyphenylethyleneglycol + NAD+ <=> 3,4-Dihydroxymandelaldehyde + NADH + H+ (R04880, EC 1.1.1.1). Catalysed by alcohol dehydrogenase: adhE1, adh; S-(hydroxymethyl)glutathione dehydrogenase / alcohol dehydrogenase: adhB; alcohol dehydrogenase, propanol-preferring: adhA.
  3,4-Dihydroxyphenylethyleneglycol <=> 3-Methoxy-4-hydroxyphenylethyleneglycol. S-Adenosyl-L-methionine + 3,4-Dihydroxyphenylethyleneglycol <=> S-Adenosyl-L-homocysteine + 3-Methoxy-4-hydroxyphenylethyleneglycol (R04881, EC 2.1.1.6). Catalysed by catechol O-methyltransferase: Rv1703c.
  3,4-Dihydroxymandelate <=> 3-Methoxy-4-hydroxymandelate. S-Adenosyl-L-methionine + 3,4-Dihydroxymandelate <=> S-Adenosyl-L-homocysteine + 3-Methoxy-4-hydroxymandelate (R04887, EC 2.1.1.6). Catalysed by catechol O-methyltransferase: Rv1703c.
  L-Noradrenaline <=> L-Normetanephrine. S-Adenosyl-L-methionine + L-Noradrenaline <=> S-Adenosyl-L-homocysteine + L-Normetanephrine (R02534, EC 2.1.1.6). Catalysed by catechol O-methyltransferase: Rv1703c.
  L-Normetanephrine <=> 3-Methoxy-4-hydroxyphenylglycolaldehyde. L-Normetanephrine + H2O + Oxygen <=> 3-Methoxy-4-hydroxyphenylglycolaldehyde + Ammonia + Hydrogen peroxide (R04893, EC 1.4.3.4). Catalysed by monoamine oxidase: aofH.
  L-Glutamate 5-semialdehyde <=> L-Glutamate. L-Glutamate 5-semialdehyde + NAD+ + H2O <=> L-Glutamate + NADH + H+ (R00245, EC 1.2.1.88). Catalysed by 1-pyrroline-5-carboxylate dehydrogenase: rocA.
  3'-Phosphoadenylyl sulfate <=> Adenylyl sulfate. 3'-Phosphoadenylyl sulfate + H2O <=> Adenylyl sulfate + Orthophosphate (R00508, EC 3.1.3.7). Catalysed by 3'(2'), 5'-bisphosphate nucleotidase: cysQ (Rv2131c); bifunctional oligoribonuclease and PAP phosphatase NrnA: Rv2837c.
  UDP-L-arabinose <=> UDP-L-arabinofuranose (R09009, EC 5.4.99.9). Catalysed by UDP-galactopyranose mutase: glf.
